# Cardiolipin Biosynthesis CL(8:0/15:0/i-15:0/21:0) (SMP0678243)

Organism: Rattus norvegicus
Category: Metabolite Pathway / Metabolic
Propagated by homology from SMP0231858

## Summary
Cardiolipin (CL) is an important component of the inner mitochondrial membrane where it constitutes about 20% of the total lipid composition. It is essential for the optimal function of numerous enzymes that are involved in mitochondrial energy metabolism (Wikipedia). Cardiolipin biosynthesis occurs mainly in the mitochondria, but there also exists an alternative synthesis route for CDP-diacylglycerol that takes place in the endoplasmic reticulum. This second route may supplement this pathway. All membrane-localized enzymes are coloured dark green in the image. First, dihydroxyacetone phosphate (or glycerone phosphate) from glycolysis is used by the cytosolic enzyme glycerol-3-phosphate dehydrogenase [NAD(+)] to synthesize sn-glycerol 3-phosphate. Second, the mitochondrial outer membrane enzyme glycerol-3-phosphate acyltransferase esterifies an acyl-group to the sn-1 position of sn-glycerol 3-phosphate to form 1-acyl-sn-glycerol 3-phosphate (lysophosphatidic acid or LPA). Third, the enzyme 1-acyl-sn-glycerol-3-phosphate acyltransferase converts LPA into phosphatidic acid (PA or 1,2-diacyl-sn-glycerol 3-phosphate) by esterifying an acyl-group to the sn-2 position of the glycerol backbone. PA is then transferred to the inner mitochondrial membrane to continue cardiolipin synthesis. Fourth, magnesium-dependent phosphatidate cytidylyltransferase catalyzes the conversion of PA into CDP-diacylglycerol. Fifth, CDP-diacylglycerol--glycerol-3-phosphate 3-phosphatidyltransferase synthesizes phosphatidylglycerophosphate (PGP). Sixth, phosphatidylglycerophosphatase and protein-tyrosine phosphatase dephosphorylates PGP to form phosphatidylglycerol (PG). Last, cardiolipin synthase catalyzes the synthesis of cardiolipin by transferring a phosphatidyl group from a second CDP-diacylglycerol to PG. It requires a divalent metal cation cofactor.

## References
PMID 15057822, PMID 22673903, PMID 15489334, PMID 15632090